Exchange/demand reaction in Bacillus atrophaeus ATCC 49822-1
Subsystem of AGORA 1.03 Bacillus atrophaeus ATCC 49822-1, a genome-scale metabolic model of Bacillus atrophaeus ATCC 49822-1. It holds 189 reactions and 112 genes.

1. Demand for ATP, Cytosolic (DM_atp_c_)
   ATP + Water -> ADP + proton + hydrogenphosphate  (cytosol)

2. Pimelate exchange (EX_pime(e))
   Pimelate <->  (extracellular space)
   Genes: 743710.3.peg.3743

3. DNA replication (dreplication)
   -> DNA replication  (cytosol)
   Genes: (g.3133.peg.768 or g.3133.peg.526) and unknown gene and g.3133.peg.1026 and g.3133.peg.1038 and unknown gene and g.3133.peg.1293 and g.3133.peg.3907 and g.3133.peg.413 and g.3133.peg.861 and g.3133.peg.535 and g.3133.peg.2015 and g.3133.peg.184 and g.3133.peg.3906 and g.3133.peg.1794 and g.3133.peg.1397 and g.3133.peg.40 and (g.3133.peg.3066 or g.3133.peg.1459) and g.3133.peg.2223 and g.3133.peg.3448 and g.3133.peg.48 and g.3133.peg.143 and (g.3133.peg.4167 or g.3133.peg.344) and (g.3133.peg.1665 or g.3133.peg.3224)

4. Protein biosynthesis (pbiosynthesis)
   -> Protein biosynthesis  (cytosol)
   Genes: g.3133.peg.3413 and g.3133.peg.4079 and (g.3133.peg.2605 or g.3133.peg.4250) and g.3133.peg.3836 and g.3133.peg.3306 and g.3133.peg.1966 and g.3133.peg.417 and g.3133.peg.249 and g.3133.peg.2348 and g.3133.peg.1499 and unknown gene and g.3133.peg.171 and unknown gene and g.3133.peg.590 and unknown gene and g.3133.peg.1470 and g.3133.peg.1550 and g.3133.peg.734 and g.3133.peg.3199 and g.3133.peg.43 and g.3133.peg.2657 and (g.3133.peg.9 or g.3133.peg.484) and g.3133.peg.546 and g.3133.peg.161 and g.3133.peg.2861 and g.3133.peg.3812 and g.3133.peg.3463 and g.3133.peg.465 and g.3133.peg.2049 and g.3133.peg.1929 and g.3133.peg.831 and g.3133.peg.2381 and g.3133.peg.1294 and g.3133.peg.3899 and g.3133.peg.669 and g.3133.peg.601 and g.3133.peg.3778 and g.3133.peg.3977 and (g.3133.peg.3079 or g.3133.peg.3954) and g.3133.peg.2776 and g.3133.peg.446 and g.3133.peg.3596 and g.3133.peg.3184 and g.3133.peg.2684 and g.3133.peg.2539 and g.3133.peg.1715 and g.3133.peg.1387 and g.3133.peg.3929 and g.3133.peg.847 and g.3133.peg.1307 and g.3133.peg.3132 and unknown gene and g.3133.peg.301 and g.3133.peg.3217 and g.3133.peg.3905 and g.3133.peg.3271 and g.3133.peg.1549 and g.3133.peg.3382 and g.3133.peg.3642 and g.3133.peg.3214 and g.3133.peg.3442 and g.3133.peg.3776 and g.3133.peg.3024 and g.3133.peg.3392 and g.3133.peg.2601 and (g.3133.peg.3635 or g.3133.peg.227) and g.3133.peg.3151 and unknown gene and g.3133.peg.3716 and g.3133.peg.2717 and g.3133.peg.548 and g.3133.peg.214 and g.3133.peg.3208 and g.3133.peg.616 and unknown gene and g.3133.peg.2464 and g.3133.peg.3475

5. RNA transcription (rtranscription)
   -> RNA transcription  (cytosol)
   Genes: g.3133.peg.106 and g.3133.peg.3110 and unknown gene and g.3133.peg.1798 and g.3133.peg.1336 and g.3133.peg.668 and g.3133.peg.1887 and g.3133.peg.1013 and unknown gene and g.3133.peg.1379 and g.3133.peg.165 and g.3133.peg.1836 and g.3133.peg.985

Boundary reactions, cytosol, leaves the system: 2-(Hydroxymethyl)phenol; 5-deoxyribose; 5-Methylthio-D-ribose; 5-Deoxyadenosine; L-homocysteine.

Boundary reactions, cytosol, both ways: 4,5-dihydroxy-2,3-pentanedione; Produced biomass; Peptidoglycan polymer (n-1 subunits).

Boundary reactions, extracellular space, both ways: 1,2-Diacyl-sn-glycerol (dioctadecanoyl, n-C18:0); meso-2,6-Diaminoheptanedioate; 2-Dehydro-3-deoxy-D-gluconate; 3-methyl-2-oxopentanoate; 4-Aminobutanoate; 4-Aminobenzoate; 4-hydroxybenzoate; L-cysteate(1-); acetate; acetaldehyde; N-acetyl-D-glucosamine; (R)-Acetoin; Adenosine; Adenosylcobalamin; 2-Oxoglutarate; D-alanine; L-alanine; L-alanyl-L-aspartate; L-alanyl-L-glutamine; L-alanyl-L-glutamate; L-alanylglycine; L-alanyl-L-histidine; L-alanyl-L-leucine; L-alanyl-L-threonine; Allantoin; L-arabinose; Arabinotriose; Arbutin; L-argininium(1+); Arsenobetaine; L-asparagine; arsenite; arsenate; L-aspartate(1-); (R)-3-hydroxybutyrate; Biotin; butyrate; butanesulfonate; calcium(2+); Cob(I)alamin; Cob(II)alamin; Cadmium; cellobiose; L-cysteinylglycine; Choline; Choline sulfate; Citrate; Chloride; carbon dioxide; Co2+; L-Carnitine; chromate; cytosine; crotonobetaine; Cu2+; L-cysteine; Cytidine; 2-deoxyadenosine; Deoxycytidine; Deoxyguanosine; Deoxyinosine; 2-deoxy-D-ribose; Deoxyuridine; etha; ethanesulfonate; ethanol; Fe2+; Fe3+; Ferrichrome; Formate; D-Fructose; Fumarate; D-Galactose; D-Galactarate; galactitol; D-Glucosamine; gamma-butyrobetaine; glycolaldehyde; D-glucose; D-gluconate; D-glucarate(2-); L-glutamine; L-glutamate(1-); Glycine; Glycyl-L-asparagine; Glycyl-L-aspartate; glycine betaine; Glycerol; Glycerol 3-phosphate; Gly-Cys; Glycyl-L-glutamine; Glycyl-L-glutamate; Glycylleucine; Glycyl-L-methionine; Glycylphenylalanine; Glycylproline; Glycyl-L-tyrosine; Guanine; proton; Water; Hydrogen sulfide; hexanesulfonate; Hg2+; L-histidine; Hypoxanthine; Isocitrate; L-isoleucine; myo-inositol; Inosine; Isethionic acid; potassium; (R)-lactate; (S)-lactate; Lactose; L-leucine; L-lysinium(1+); (S)-malate(2-); Maltose; Maltohexaose; maltotriose; D-Mannose; D-Methionine; L-methionine; L-methionyl-L-alanine; L-methionine-R-sulfoxide; L-Methionine Sulfoxide; magnesium; Mn2+; D-Mannitol; Molybdate; 3-(n-Morpholino)Propanesulfonic Acid; methanesulfonate; Sodium; Nicotinate; Ammonium; Nitrite; Nitrate; O2; octadecanoate (n-C18:0); Ornithine; Lead; L-phenylalanine; Protoheme; hydrogenphosphate; propionate; Diphosphate; L-proline; Pyridoxamine; Pyridoxal; Pyridoxine.

Boundary reactions, extracellular space, both ways: D-ribose; Riboflavin; Salicin; D-glucitol; L-Sorbitol (iMM904); D-serine; L-serine; sulfate; starch, structure 1 (1,6-{7[1,4-Glc], 4[1,4-Glc]}); starch, structure 2 (1,6-{2[1,4-Glc], [1,4-Glc]}); Succinate; Sucrose; sulfoacetate; Taurine; Thiamin; L-threonine; Thymidine; Trehalose; L-tryptophan; L-tyrosine; uracil; Uridine; L-valine; Xanthine; aldehydo-D-xylose; Zinc.

Genes: 743710.3.peg.3743, g.3133.peg.768, g.3133.peg.526, g.3133.peg.1026, g.3133.peg.1038, g.3133.peg.1293, g.3133.peg.3907, g.3133.peg.413, g.3133.peg.861, g.3133.peg.535, g.3133.peg.2015, g.3133.peg.184, g.3133.peg.3906, g.3133.peg.1794, g.3133.peg.1397, g.3133.peg.40, g.3133.peg.3066, g.3133.peg.1459, g.3133.peg.2223, g.3133.peg.3448, g.3133.peg.48, g.3133.peg.143, g.3133.peg.4167, g.3133.peg.344, g.3133.peg.1665, g.3133.peg.3224, g.3133.peg.3413, g.3133.peg.4079, g.3133.peg.2605, g.3133.peg.4250, g.3133.peg.3836, g.3133.peg.3306, g.3133.peg.1966, g.3133.peg.417, g.3133.peg.249, g.3133.peg.2348, g.3133.peg.1499, g.3133.peg.171, g.3133.peg.590, g.3133.peg.1470, g.3133.peg.1550, g.3133.peg.734, g.3133.peg.3199, g.3133.peg.43, g.3133.peg.2657, g.3133.peg.9, g.3133.peg.484, g.3133.peg.546, g.3133.peg.161, g.3133.peg.2861, g.3133.peg.3812, g.3133.peg.3463, g.3133.peg.465, g.3133.peg.2049, g.3133.peg.1929, g.3133.peg.831, g.3133.peg.2381, g.3133.peg.1294, g.3133.peg.3899, g.3133.peg.669, g.3133.peg.601, g.3133.peg.3778, g.3133.peg.3977, g.3133.peg.3079, g.3133.peg.3954, g.3133.peg.2776, g.3133.peg.446, g.3133.peg.3596, g.3133.peg.3184, g.3133.peg.2684, g.3133.peg.2539, g.3133.peg.1715, g.3133.peg.1387, g.3133.peg.3929, g.3133.peg.847, g.3133.peg.1307, g.3133.peg.3132, g.3133.peg.301, g.3133.peg.3217, g.3133.peg.3905, g.3133.peg.3271, g.3133.peg.1549, g.3133.peg.3382, g.3133.peg.3642, g.3133.peg.3214, g.3133.peg.3442, g.3133.peg.3776, g.3133.peg.3024, g.3133.peg.3392, g.3133.peg.2601, g.3133.peg.3635, g.3133.peg.227, g.3133.peg.3151, g.3133.peg.3716, g.3133.peg.2717, g.3133.peg.548, g.3133.peg.214, g.3133.peg.3208, g.3133.peg.616, g.3133.peg.2464, g.3133.peg.3475, g.3133.peg.106, g.3133.peg.3110, g.3133.peg.1798, g.3133.peg.1336, g.3133.peg.668, g.3133.peg.1887, g.3133.peg.1013, g.3133.peg.1379, g.3133.peg.165, g.3133.peg.1836, g.3133.peg.985